One subsystem of SRR9274620.asm1 (Gibbons-Lab/2021_microbiome_course_data), a genome-scale metabolic model of an organism or community that the file does not name: 199 reactions and 98 genes (part 1 of 2).
The model file names no subsystems; reactions are grouped by the subsystem or pathway that their identifiers have in BiGG, VMH, KEGG or MetaCyc, so a group may be only a fragment of its pathway.

1. 1,2 diacylglycerol transport via flipping (periplasm to cytoplasm, n-C14:0)
   1,2-Diacyl-sn-glycerol (ditetradecanoyl, n-C14:0) [periplasm] => 1,2-Diacyl-sn-glycerol (ditetradecanoyl, n-C14:0) [cytosol]

2. 1,2 diacylglycerol transport via flipping (periplasm to cytoplasm, n-C14:1)
   1,2-Diacyl-sn-glycerol (ditetradec-7-enoyl, n-C14:1) [periplasm] => 1,2-Diacyl-sn-glycerol (ditetradec-7-enoyl, n-C14:1) [cytosol]

3. 1,2 diacylglycerol transport via flipping (periplasm to cytoplasm, n-C16:0)
   1,2-Diacyl-sn-glycerol (dihexadecanoyl, n-C16:0) [periplasm] => 1,2-Diacyl-sn-glycerol (dihexadecanoyl, n-C16:0) [cytosol]

4. 1,2 diacylglycerol transport via flipping (periplasm to cytoplasm, n-C16:1)
   1,2-Diacyl-sn-glycerol (dihexadec-9-enoyl, n-C16:1) [periplasm] => 1,2-Diacyl-sn-glycerol (dihexadec-9-enoyl, n-C16:1) [cytosol]

5. 1,2 diacylglycerol transport via flipping (periplasm to cytoplasm, n-C18:0)
   1,2-Diacyl-sn-glycerol (dioctadecanoyl, n-C18:0) [periplasm] => 1,2-Diacyl-sn-glycerol (dioctadecanoyl, n-C18:0) [cytosol]

6. 1,2 diacylglycerol transport via flipping (periplasm to cytoplasm, n-C18:1)
   1,2-Diacyl-sn-glycerol (dioctadec-11-enoyl, n-C18:1) [periplasm] => 1,2-Diacyl-sn-glycerol (dioctadec-11-enoyl, n-C18:1) [cytosol]

7. (R)-Propane-1,2-diol facilitated transport (periplasm)
   (R)-Propane-1,2-diol [periplasm] <=> (R)-Propane-1,2-diol [cytosol]
   Genes: k141_29_29

8. (S)-Propane-1,2-diol facilitated transport (periplasm)
   (S)-Propane-1,2-diol [periplasm] <=> (S)-Propane-1,2-diol [cytosol]
   Genes: k141_29_29

9. 2 5 diketo D gluconate transport via proton symport  reversible  periplasm
   2,5-diketo-D-gluconate [periplasm] + H+ [periplasm] => 2,5-diketo-D-gluconate [cytosol] + H+ [cytosol]

10. 2-Acyl-sn-glycero-3-phosphoethanolamine (n-C12:0) transporter via facilitated diffusion (periplasm)
   2-Acyl-sn-glycero-3-phosphoethanolamine (n-C12:0) [periplasm] => 2-Acyl-sn-glycero-3-phosphoethanolamine (n-C12:0) [cytosol]

11. 2-Acyl-sn-glycero-3-phosphoethanolamine (n-C14:0) transporter via facilitated diffusion (periplasm)
   2-Acyl-sn-glycero-3-phosphoethanolamine (n-C14:0) [periplasm] => 2-Acyl-sn-glycero-3-phosphoethanolamine (n-C14:0) [cytosol]

12. 2-Acyl-sn-glycero-3-phosphoethanolamine (n-C14:1) transporter via facilitated diffusion (periplasm)
   2-Acyl-sn-glycero-3-phosphoethanolamine (n-C14:1) [periplasm] => 2-Acyl-sn-glycero-3-phosphoethanolamine (n-C14:1) [cytosol]

13. 2-Acyl-sn-glycero-3-phosphoethanolamine (n-C16:0) transporter via facilitated diffusion (periplasm)
   2-Acyl-sn-glycero-3-phosphoethanolamine (n-C16:0) [periplasm] => 2-Acyl-sn-glycero-3-phosphoethanolamine (n-C16:0) [cytosol]

14. 2-Acyl-sn-glycero-3-phosphoethanolamine (n-C16:1) transporter via facilitated diffusion (periplasm)
   2-Acyl-sn-glycero-3-phosphoethanolamine (n-C16:1) [periplasm] => 2-Acyl-sn-glycero-3-phosphoethanolamine (n-C16:1) [cytosol]

15. 2-Acyl-sn-glycero-3-phosphoethanolamine (n-C18:0) transporter via facilitated diffusion (periplasm)
   2-Acyl-sn-glycero-3-phosphoethanolamine (n-C18:0) [periplasm] => 2-Acyl-sn-glycero-3-phosphoethanolamine (n-C18:0) [cytosol]

16. 2-Acyl-sn-glycero-3-phosphoethanolamine (n-C18:1) transporter via facilitated diffusion (periplasm)
   2-Acyl-sn-glycero-3-phosphoethanolamine (n-C18:1) [periplasm] => 2-Acyl-sn-glycero-3-phosphoethanolamine (n-C18:1) [cytosol]

17. 2-Acyl-sn-glycero-3-phosphoglycerol (n-C12:0) transporter via facilitated diffusion (periplasm)
   2-Acyl-sn-glycero-3-phosphoglycerol (n-C12:0) [periplasm] => 2-Acyl-sn-glycero-3-phosphoglycerol (n-C12:0) [cytosol]

18. 2-Acyl-sn-glycero-3-phosphoglycerol (n-C14:0) transporter via facilitated diffusion (periplasm)
   2-Acyl-sn-glycero-3-phosphoglycerol (n-C14:0) [periplasm] => 2-Acyl-sn-glycero-3-phosphoglycerol (n-C14:0) [cytosol]

19. 2-Acyl-sn-glycero-3-phosphoglycerol (n-C14:1) transporter via facilitated diffusion (periplasm)
   2-Acyl-sn-glycero-3-phosphoglycerol (n-C14:1) [periplasm] => 2-Acyl-sn-glycero-3-phosphoglycerol (n-C14:1) [cytosol]

20. 2-Acyl-sn-glycero-3-phosphoglycerol (n-C16:0) transporter via facilitated diffusion (periplasm)
   2-Acyl-sn-glycero-3-phosphoglycerol (n-C16:0) [periplasm] => 2-Acyl-sn-glycero-3-phosphoglycerol (n-C16:0) [cytosol]

21. 2-Acyl-sn-glycero-3-phosphoglycerol (n-C16:1) transporter via facilitated diffusion (periplasm)
   2-Acyl-sn-glycero-3-phosphoglycerol (n-C16:1) [periplasm] => 2-Acyl-sn-glycero-3-phosphoglycerol (n-C16:1) [cytosol]

22. 2-Acyl-sn-glycero-3-phosphoglycerol (n-C18:0) transporter via facilitated diffusion (periplasm)
   2-Acyl-sn-glycero-3-phosphoglycerol (n-C18:0) [periplasm] => 2-Acyl-sn-glycero-3-phosphoglycerol (n-C18:0) [cytosol]

23. 2-Acyl-sn-glycero-3-phosphoglycerol (n-C18:1) transporter via facilitated diffusion (periplasm)
   2-Acyl-sn-glycero-3-phosphoglycerol (n-C18:1) [periplasm] => 2-Acyl-sn-glycero-3-phosphoglycerol (n-C18:1) [cytosol]

24. 2 ketogluconate transporter
   2-Dehydro-D-gluconate [periplasm] + H+ [periplasm] => 2-Dehydro-D-gluconate [cytosol] + H+ [cytosol]

25. 3,4DHBZ1t LPAREN pp RPAREN
   3,4-Dihydroxybenzoate [periplasm] + H+ [periplasm] => 3,4-Dihydroxybenzoate [cytosol] + H+ [cytosol]
   Genes: k141_34_204

26. 5-Dehydro-D-gluconate transport via proton symport, reversible (periplasm)
   5-Dehydro-D-gluconate [periplasm] + H+ [periplasm] => 5-Dehydro-D-gluconate [cytosol] + H+ [cytosol]
   Genes: k141_37_756

27. 4-aminobutyrate transport in via proton symport (periplasm)
   4-Aminobutanoate [periplasm] + H+ [periplasm] => 4-Aminobutanoate [cytosol] + H+ [cytosol]
   Genes: k141_37_656

28. N-Acetyl-D-glucosamine transport via PEP:Pyr PTS  (periplasm)
   N-Acetyl-D-glucosamine [periplasm] + Phosphoenolpyruvate [cytosol] => N-Acetyl-D-glucosamine 6-phosphate [cytosol] + Pyruvate [cytosol]
   Genes: k141_28_6 or k141_37_587 or (k141_28_6 and k141_37_587)

29. Adenine transport via proton symport (reversible) (periplasm)
   Adenine [periplasm] + H+ [periplasm] => Adenine [cytosol] + H+ [cytosol]
   Genes: k141_37_192 or k141_37_670

30. Adenosine transport in via proton symport (periplasm)
   Adenosine [periplasm] + H+ [periplasm] => Adenosine [cytosol] + H+ [cytosol]

31. D-alanyl-D-alanine (DalaDala) transport via ABC system (periplasm)
   D-Alanyl-D-alanine [periplasm] + ATP [cytosol] + H2O [cytosol] => ADP [cytosol] + D-Alanyl-D-alanine [cytosol] + H+ [cytosol] + Phosphate [cytosol]
   Genes: (k141_34_181 and k141_34_213 and k141_37_474 and k141_37_475) or (k141_34_181 and k141_34_215 and k141_34_216 and k141_37_477) or (k141_34_181 and k141_34_215 and k141_37_473 and k141_37_474) or (k141_34_213 and k141_37_473 and k141_37_474 and k141_37_475) or (k141_34_181 and k141_34_183 and k141_34_215 and k141_34_216 and k141_37_477) or (k141_34_181 and k141_34_183 and k141_34_216 and k141_37_475 and k141_37_477) or (k141_34_181 and k141_34_213 and k141_37_473 and k141_37_474 and k141_37_475) or (k141_34_181 and k141_34_215 and k141_37_473 and k141_37_474 and k141_37_477)

32. L-alanine transport via ABC system (periplasm)
   L-Alanine [periplasm] + ATP [cytosol] + H2O [cytosol] => ADP [cytosol] + L-Alanine [cytosol] + H+ [cytosol] + Phosphate [cytosol]
   Genes: (k141_37_512 and k141_37_513 and k141_37_514 and k141_37_515) or (k141_32_78 and k141_32_79 and k141_32_80 and k141_32_81 and k141_37_516)

33. L-alanine transport in via proton symport (periplasm)
   L-Alanine [periplasm] + H+ [periplasm] => L-Alanine [cytosol] + H+ [cytosol]
   Genes: k141_32_103

34. L-arginine transport via ABC system (periplasm), EC 3.6.3.21
   L-Arginine [periplasm] + ATP [cytosol] + H2O [cytosol] => ADP [cytosol] + L-Arginine [cytosol] + H+ [cytosol] + Phosphate [cytosol]
   Genes: k141_37_484 or (k141_34_380 and k141_37_377) or (k141_37_187 and k141_37_377) or (k141_37_187 and k141_37_379) or (k141_37_377 and k141_37_484) or (k141_37_382 and k141_37_484) or (k141_34_380 and k141_37_458 and k141_37_485) or (k141_37_378 and k141_37_380 and k141_37_457) or (k141_37_379 and k141_37_484 and k141_37_485) or (k141_34_380 and k141_37_377 and k141_37_458 and k141_37_9)

35. L lysine transport in via proton symport  periplasm
   L-Arginine [periplasm] + H+ [periplasm] => L-Arginine [cytosol] + H+ [cytosol]
   Genes: k141_29_76

36. L-aspartate transport via ABC system (periplasm), EC 3.6.3.21
   L-Aspartate [periplasm] + ATP [cytosol] + H2O [cytosol] => ADP [cytosol] + L-Aspartate [cytosol] + H+ [cytosol] + Phosphate [cytosol]
   Genes: (k141_37_378 and k141_37_380) or (k141_37_380 and k141_37_458) or (k141_37_378 and k141_37_380 and k141_37_457)

37. L-aspartate uptake via facillitated diffusion
   L-Aspartate [periplasm] <=> L-Aspartate [cytosol]

38. Beta-alanine transport in via proton symport (periplasm)
   Beta-Alanine [periplasm] + H+ [periplasm] => Beta-Alanine [cytosol] + H+ [cytosol]
   Genes: k141_32_103

39. Benzyl alcohol transport in via proton symport (periplasm)
   Benzyl alcohol [periplasm] + H+ [periplasm] => Benzyl alcohol [cytosol] + H+ [cytosol]

40. Calcium transport via ABC system (periplasm), EC 3.6.3.8
   ATP [cytosol] + Calcium [periplasm] + H2O [cytosol] => ADP [cytosol] + Calcium [cytosol] + H+ [cytosol] + Phosphate [cytosol]
   Genes: k141_34_222 or k141_3_40

41. Cellobiose transport via PEPPyr PTS
   Cellobiose [extracellular space] + Phosphoenolpyruvate [cytosol] => 6-Phospho-beta-D-glucosyl-(1,4)-D-glucose [cytosol] + Pyruvate [cytosol]
   Genes: k141_28_6

42. L-Cysteinylglycine (Cys-Gly) transport via ABC system (periplasm)
   ATP [cytosol] + Cys Gly [periplasm] + H2O [cytosol] => ADP [cytosol] + Cys Gly [cytosol] + H+ [cytosol] + Phosphate [cytosol]
   Genes: (k141_34_181 and k141_34_215 and k141_34_216 and k141_37_477) or (k141_34_181 and k141_34_215 and k141_37_473 and k141_37_474) or (k141_34_181 and k141_34_183 and k141_34_215 and k141_34_216 and k141_37_477) or (k141_34_181 and k141_34_183 and k141_34_216 and k141_37_475 and k141_37_477) or (k141_34_181 and k141_34_215 and k141_37_473 and k141_37_474 and k141_37_477)

43. Chitobiose transport via PEP:Pyr PTS (periplasm)
   N,N'-diacetylchitobiose [periplasm] + Phosphoenolpyruvate [cytosol] => Diacetylchitobiose-6-phosphate [cytosol] + Pyruvate [cytosol]
   Genes: k141_28_6

44. Chloramphenicol transport via diffusion  periplasm to cytosol
   Chloramphenicol [periplasm] => Chloramphenicol [cytosol]

45. CO2 transporter via diffusion (periplasm)
   CO2 [periplasm] <=> CO2 [cytosol]
   Genes: none (spontaneous)

46. Creatine transport via proton symport  reversible  periplasm
   Creatine cytosol [periplasm] + H+ [periplasm] => Creatine cytosol [cytosol] + H+ [cytosol]
   Genes: k141_32_92

47. L-carnitine transport via ABC system (periplasm)
   ATP [cytosol] + L-Carnitine [periplasm] + H2O [cytosol] => ADP [cytosol] + L-Carnitine [cytosol] + H+ [cytosol] + Phosphate [cytosol]
   Genes: k141_33_50

48. Copper transport via ABC system (periplasm), EC 3.6.3.4
   ATP [cytosol] + Copper [periplasm] + H2O [cytosol] => ADP [cytosol] + Copper [cytosol] + H+ [cytosol] + Phosphate [cytosol]
   Genes: k141_22_27 or k141_37_267

49. Cytidine transport in via proton symport (periplasm)
   Cytidine [periplasm] + H+ [periplasm] => Cytidine [cytosol] + H+ [cytosol]

50. Co transport via diffusion (periplasm to cytosol)
   Carbon monoxide [periplasm] <=> Carbon monoxide [cytosol]
   Genes: none (spontaneous)

51. D-alanine transport via ABC peptide transporter
   D-Alanine [periplasm] + ATP [cytosol] + H2O [cytosol] => ADP [cytosol] + D-Alanine [cytosol] + H+ [cytosol] + Phosphate [cytosol]
   Genes: k141_37_512 and k141_37_513 and k141_37_514 and k141_37_515

52. D-alanine transport in via proton symport (periplasm)
   D-Alanine [periplasm] + H+ [periplasm] => D-Alanine [cytosol] + H+ [cytosol]
   Genes: k141_32_103

53. D-serine transport in via proton symport (periplasm)
   H+ [periplasm] + D-Serine [periplasm] => H+ [cytosol] + D-Serine [cytosol]
   Genes: k141_32_103

54. 1-deoxy-d-xyluose transport
   1-deoxy-D-xylulose [periplasm] + H+ [periplasm] => 1-deoxy-D-xylulose [cytosol] + H+ [cytosol]

55. Ethanolamine transport in via proton symport
   Ethanolamine [periplasm] + H+ [periplasm] => Ethanolamine [cytosol] + H+ [cytosol]
   Genes: k141_37_467

56. Formaldehyde transport via diffusion (periplasm)
   Formaldehyde [periplasm] <=> Formaldehyde [cytosol]
   Genes: none (spontaneous)

57. Iron (II) transport via ABC system (GTP) (periplasm)
   Fe2+ [periplasm] + GTP [cytosol] + H2O [cytosol] => Fe2+ [cytosol] + GDP [cytosol] + H+ [cytosol] + Phosphate [cytosol]
   Genes: k141_37_337

58. Iron (III) transport via ABC system (GTP) (periplasm)
   Iron (Fe3+) [periplasm] + GTP [cytosol] + H2O [cytosol] => Iron (Fe3+) [cytosol] + GDP [cytosol] + H+ [cytosol] + Phosphate [cytosol]
   Genes: k141_37_337

59. Enterochelin transport2 via ABC system periplasm
   ATP [cytosol] + Enterochelin [cytosol] + H2O [cytosol] => ADP [cytosol] + Enterochelin [periplasm] + H+ [cytosol] + Phosphate [cytosol]
   Genes: k141_33_14

60. Fructose transport via PEP:Pyr PTS (f6p generating) (periplasm)
   D-Fructose [periplasm] + Phosphoenolpyruvate [cytosol] => D-Fructose 6-phosphate [cytosol] + Pyruvate [cytosol]
   Genes: k141_28_6

61. D-fructose transport via PEP:Pyr PTS (periplasm)
   D-Fructose [periplasm] + Phosphoenolpyruvate [cytosol] => D-Fructose 1-phosphate [cytosol] + Pyruvate [cytosol]
   Genes: k141_28_6

62. Sn-glycerol-3-phosphocholine transport via ABC system (periplasm)
   ATP [cytosol] + Sn-Glycero-3-phosphocholine [periplasm] + H2O [cytosol] => ADP [cytosol] + Sn-Glycero-3-phosphocholine [cytosol] + H+ [cytosol] + Phosphate [cytosol]
   Genes: (k141_3_28 and k141_3_3) or (k141_3_28 and k141_3_4 and k141_5_13)

63. Sn-glycerol-3-phosphoethanolamine transport via ABC system (periplasm)
   ATP [cytosol] + Sn-Glycero-3-phosphoethanolamine [periplasm] + H2O [cytosol] => ADP [cytosol] + Sn-Glycero-3-phosphoethanolamine [cytosol] + H+ [cytosol] + Phosphate [cytosol]
   Genes: (k141_3_28 and k141_3_3) or (k141_3_28 and k141_3_4 and k141_5_13)

64. Sn-glycerol-3-phosphoglycerol transport via ABC system (periplasm)
   ATP [cytosol] + Glycerophosphoglycerol [periplasm] + H2O [cytosol] => ADP [cytosol] + Glycerophosphoglycerol [cytosol] + H+ [cytosol] + Phosphate [cytosol]
   Genes: (k141_3_28 and k141_3_3) or (k141_3_28 and k141_3_4 and k141_5_13)

65. Sn-glycerol-3-phosphoethanolamine transport via ABC system (periplasm)
   ATP [cytosol] + Sn-Glycero-3-phospho-1-inositol [periplasm] + H2O [cytosol] => ADP [cytosol] + Sn-Glycero-3-phospho-1-inositol [cytosol] + H+ [cytosol] + Phosphate [cytosol]
   Genes: (k141_3_28 and k141_3_3) or (k141_3_28 and k141_3_4 and k141_5_13)

66. D-galactose transport via ABC system (periplasm), EC 3.6.3.17
   ATP [cytosol] + D-Galactose [periplasm] + H2O [cytosol] => ADP [cytosol] + D-Galactose [cytosol] + H+ [cytosol] + Phosphate [cytosol]
   Genes: k141_37_369 or (k141_37_367 and k141_37_368 and k141_37_370) or (k141_37_367 and k141_37_368 and k141_37_369 and k141_37_370)

67. D-galactose transport in via proton symport (periplasm)
   D-Galactose [periplasm] + H+ [periplasm] => D-Galactose [cytosol] + H+ [cytosol]
   Genes: k141_33_16

68. D-gluconate transport via proton symport, reversible (periplasm)
   D-Gluconate [periplasm] + H+ [periplasm] => D-Gluconate [cytosol] + H+ [cytosol]
   Genes: k141_37_756

69. D-glucose transport via ABC system (periplasm), EC 3.6.3.17
   ATP [cytosol] + D-Glucose [periplasm] + H2O [cytosol] => ADP [cytosol] + D-Glucose [cytosol] + H+ [cytosol] + Phosphate [cytosol]
   Genes: k141_37_369 or (k141_37_537 and k141_3_28 and k141_3_4)

70. D-glucose transport via PEP:Pyr PTS (periplasm)
   D-Glucose [periplasm] + Phosphoenolpyruvate [cytosol] => D-Glucose 6-phosphate [cytosol] + Pyruvate [cytosol]
   Genes: k141_28_6

71. D-glucose transport in via proton symport (periplasm)
   D-Glucose [periplasm] + H+ [periplasm] => D-Glucose [cytosol] + H+ [cytosol]
   Genes: k141_33_16 or k141_34_90

72. L-glutamine transport via ABC system (periplasm), EC 3.6.3.21
   ATP [cytosol] + L-Glutamine [periplasm] + H2O [cytosol] => ADP [cytosol] + L-Glutamine [cytosol] + H+ [cytosol] + Phosphate [cytosol]
   Genes: (k141_37_380 and k141_37_382) or (k141_37_382 and k141_37_484)

73. Glutarate reversible transport via symport  periplasm
   Glutarate [periplasm] + H+ [periplasm] => Glutarate [cytosol] + H+ [cytosol]

74. L-glutamate transport via ABC system (periplasm), EC 3.6.3.21
   ATP [cytosol] + L-Glutamate [periplasm] + H2O [cytosol] => ADP [cytosol] + L-Glutamate [cytosol] + H+ [cytosol] + Phosphate [cytosol]
   Genes: (k141_37_378 and k141_37_380) or (k141_37_380 and k141_37_458) or (k141_37_378 and k141_37_380 and k141_37_457)

75. Glyceraldehyde facilitated diffusion (periplasm)
   D-Glyceraldehyde [periplasm] <=> D-Glyceraldehyde [cytosol]
   Genes: k141_29_29

76. Sn-Glycerol 3-phosphate transport via ABC system (periplasm), EC 3.6.3.20
   ATP [cytosol] + Glycerol 3-phosphate [periplasm] + H2O [cytosol] => ADP [cytosol] + Glycerol 3-phosphate [cytosol] + H+ [cytosol] + Phosphate [cytosol]
   Genes: (k141_3_28 and k141_3_3) or (k141_3_28 and k141_3_4 and k141_5_13)

77. Glycerol transport via channel (periplasm)
   Glycerol [cytosol] <=> Glycerol [periplasm]
   Genes: k141_29_29 (can also be spontaneous)

78. Guanine transport in via proton symport (periplasm)
   Guanine [periplasm] + H+ [periplasm] => Guanine [cytosol] + H+ [cytosol]
   Genes: k141_37_192 or k141_37_670

79. Guanine transport via diffusion (periplasm)
   Guanine [periplasm] <=> Guanine [cytosol]
   Genes: k141_37_670

80. H2O transport via diffusion (periplasm)
   H2O [periplasm] <=> H2O [cytosol]
   Genes: k141_37_67 (can also be spontaneous)

81. Hydrogen transport diffusion (periplasm)
   Hydrogen [periplasm] <=> Hydrogen [cytosol]
   Genes: none (spontaneous)

82. Mercury  Hg2  transport via diffusion  periplasm to cytoplasm
   Mercury charged 2 [periplasm] => Mercury charged 2 [cytosol]

83. L-histidine transport via ABC system (periplasm), EC 3.6.3.21
   ATP [cytosol] + H2O [cytosol] + L-Histidine [periplasm] => ADP [cytosol] + H+ [cytosol] + L-Histidine [cytosol] + Phosphate [cytosol]
   Genes: (k141_37_187 and k141_37_377) or (k141_37_187 and k141_37_486) or (k141_37_484 and k141_37_486) or (k141_37_187 and k141_37_377 and k141_37_486) or (k141_37_377 and k141_37_484 and k141_37_486) or (k141_37_378 and k141_37_380 and k141_37_457) or (k141_32_78 and k141_32_79 and k141_32_80 and k141_32_81 and k141_37_516)

84. L-histidine reversible transport via proton symport (periplasm)
   H+ [periplasm] + L-Histidine [periplasm] => H+ [cytosol] + L-Histidine [cytosol]
   Genes: k141_32_96

85. Hypoxanthine transport in via proton symport (periplasm)
   H+ [periplasm] + Hypoxanthine [periplasm] => H+ [cytosol] + Hypoxanthine [cytosol]
   Genes: k141_37_670

86. Hypoxanthine transport (periplasm)
   Hypoxanthine [periplasm] <=> Hypoxanthine [cytosol]
   Genes: k141_37_670

87. L-idonate transport via proton symport, reversible (periplasm), EC 3.6.3
   H+ [periplasm] + L-Idonate [periplasm] => H+ [cytosol] + L-Idonate [cytosol]
   Genes: k141_37_756

88. L-isoleucine transport via ABC system (periplasm)
   ATP [cytosol] + H2O [cytosol] + L-Isoleucine [periplasm] => ADP [cytosol] + H+ [cytosol] + L-Isoleucine [cytosol] + Phosphate [cytosol]
   Genes: (k141_37_378 and k141_37_380 and k141_37_457) or (k141_37_512 and k141_37_513 and k141_37_514 and k141_37_515)

89. L-leucine transport via ABC system (periplasm)
   ATP [cytosol] + H2O [cytosol] + L-Leucine [periplasm] => ADP [cytosol] + H+ [cytosol] + L-Leucine [cytosol] + Phosphate [cytosol]
   Genes: (k141_37_378 and k141_37_380 and k141_37_457) or (k141_37_512 and k141_37_513 and k141_37_514 and k141_37_515) or (k141_32_78 and k141_32_79 and k141_32_80 and k141_32_81 and k141_37_516)

90. L-lysine transport via ABC system (periplasm), EC 3.6.3.21
   ATP [cytosol] + H2O [cytosol] + L-Lysine [periplasm] => ADP [cytosol] + H+ [cytosol] + L-Lysine [cytosol] + Phosphate [cytosol]
   Genes: k141_37_484 or (k141_37_187 and k141_37_377) or (k141_37_187 and k141_37_379) or (k141_37_377 and k141_37_484) or (k141_37_380 and k141_37_458) or (k141_37_382 and k141_37_484) or (k141_37_379 and k141_37_484 and k141_37_485) or (k141_37_377 and k141_37_455 and k141_37_456 and k141_37_458)

91. L-lysine transport in via proton symport (periplasm)
   H+ [periplasm] + L-Lysine [periplasm] => H+ [cytosol] + L-Lysine [cytosol]
   Genes: k141_29_76

92. Maltohexaose transport via ABC system (periplasm)
   ATP [cytosol] + H2O [cytosol] + Maltohexaose [periplasm] => ADP [cytosol] + H+ [cytosol] + Maltohexaose [cytosol] + Phosphate [cytosol]
   Genes: (k141_33_41 and k141_3_28 and k141_3_3) or (k141_3_28 and k141_3_3 and k141_3_34)

93. Maltose transport via ABC system (periplasm), EC 3.6.3.19
   ATP [cytosol] + H2O [cytosol] + Maltose [periplasm] => ADP [cytosol] + H+ [cytosol] + Maltose [cytosol] + Phosphate [cytosol]
   Genes: (k141_33_41 and k141_3_28 and k141_3_3) or (k141_3_28 and k141_3_3 and k141_3_34)

94. Maltose transport via PEP:Pyr PTS (periplasm)
   Maltose [periplasm] + Phosphoenolpyruvate [cytosol] => Maltose 6'-phosphate [cytosol] + Pyruvate [cytosol]
   Genes: k141_28_6

95. D-mannose transport via PEP:Pyr PTS (periplasm)
   D-Mannose [periplasm] + Phosphoenolpyruvate [cytosol] => D-Mannose 6-phosphate [cytosol] + Pyruvate [cytosol]
   Genes: k141_28_6

96. Methanol reversible transport via diffusion (periplasm)
   Methanol [periplasm] <=> Methanol [cytosol]
   Genes: none (spontaneous)

97. D-methionine transport via ABC system (periplasm)
   ATP [cytosol] + H2O [cytosol] + D-Methionine [periplasm] => ADP [cytosol] + H+ [cytosol] + D-Methionine [cytosol] + Phosphate [cytosol]
   Genes: (k141_34_344 and k141_34_345) or (k141_34_344 and k141_34_345 and k141_34_346)

98. L-methionine transport via ABC system (periplasm)
   ATP [cytosol] + H2O [cytosol] + L-Methionine [periplasm] => ADP [cytosol] + H+ [cytosol] + L-Methionine [cytosol] + Phosphate [cytosol]
   Genes: (k141_34_344 and k141_34_345) or (k141_34_344 and k141_34_345 and k141_34_346) or (k141_37_378 and k141_37_380 and k141_37_457)

99. Magnesium transport in via proton symport (periplasm)
   H+ [periplasm] + Magnesium [periplasm] => H+ [cytosol] + Magnesium [cytosol]
   Genes: k141_37_8

100. S-methylmethionine permease (periplasm)
   H+ [periplasm] + S-Methyl-L-methionine [periplasm] => H+ [cytosol] + S-Methyl-L-methionine [cytosol]
   Genes: k141_29_76

101. Nitrate transport via ABC system (periplasm), EC 3.6.3.26
   ATP [cytosol] + H2O [cytosol] + Nitrate [periplasm] => ADP [cytosol] + H+ [cytosol] + Nitrate [cytosol] + Phosphate [cytosol]
   Genes: k141_37_314 or k141_37_740

Subsystem: Transport, Inner Membrane